AGORA2 Staphylococcus aureus subsp aureus D139: Cholesterol metabolism
Organism: Staphylococcus aureus subsp aureus D139
6 reactions and 5 genes.

- Dimethylallyl diphosphate + Isopentenyl diphosphate -> Geranyl diphosphate + Diphosphate in the cytosol. Dimethylallyltranstransferase (EC 2.5.1.1), encoded by SATG_RS10750 and unknown genes.
- Geranyl diphosphate + Isopentenyl diphosphate -> Farnesyl diphosphate + Diphosphate in the cytosol. Geranyltranstransferase (EC 2.5.1.10), encoded by unknown genes and SATG_RS10750 and unknown gene.
- 2 Farnesyl diphosphate -> Dehydrosqualene + 2 Diphosphate in the cytosol. farnesyl-diphosphate:farnesyl-diphosphate farnesyltransferase (4,4-diapophytoene forming), encoded by SATG_RS16750.
- Farnesyl diphosphate + Isopentenyl diphosphate -> 2-trans,6-trans,10-trans-geranylgeranyl diphosphate(3-) + Diphosphate in the cytosol. Farnesyltranstransferase (EC 2.5.1.29), encoded by SATG_RS10440 or SATG_RS10450.
- Farnesyl diphosphate + Isopentenyl diphosphate -> Diphosphate + trans,trans,cis-Geranylgeranyl diphosphate in the cytosol. Farnesyltranstransferase (Trans, Trans, Cis-Geranylgeranyl Diphosphate-Generating) (EC 2.5.1.-), encoded by SATG_RS09355.
- Coenzyme A + (R)-mevalonate + 2 Nicotinamide adenine dinucleotide phosphate <-> 2 proton + Hydroxymethylglutaryl-CoA + 2 Nicotinamide adenine dinucleotide phosphate - reduced in the cytosol. (R)-Mevalonate:NADP+ Oxidoreductase (Coa Acylating) (EC 1.1.1.34), no gene assigned.